A KEGG organism pathway
Organism: Porphyrobacter sp. YT40 (Prokaryotes > Bacteria > Alphaproteobacteria > Porphyrobacter)
The steps and any description are KEGG's general ones. This genome's genes are matched to them by orthology.

[Reaction sequence 1 (genes listed for only part of it)]
(1) Sulfur-carrier protein => Adenylyl-[sulfur-carrier protein]. Reaction R07459. No gene is listed for this step.
(2) Adenylyl-[sulfur-carrier protein] => Thiocarboxy-[sulfur-carrier protein]. Reaction R07461. No gene is listed for this step.
(3) New starting compound: L-Tyrosine => Iminoglycine. Reaction R10246. No gene is listed for this step.
(4) 1-Deoxy-D-xylulose 5-phosphate + Iminoglycine + Thiocarboxy-[sulfur-carrier protein] => 2-[(2R,5Z)-2-Carboxy-4-methylthiazol-5(2H)-ylidene]ethyl phosphate. 1-Deoxy-D-xylulose 5-phosphate + Iminoglycine + Thiocarboxy-[sulfur-carrier protein] <=> 2-[(2R,5Z)-2-Carboxy-4-methylthiazol-5(2H)-ylidene]ethyl phosphate + Sulfur-carrier protein + 2 H2O (R10247, EC 2.8.1.10). Catalysed by thiazole synthase: thiS (E2E27_03025).
(5) 2-[(2R,5Z)-2-Carboxy-4-methylthiazol-5(2H)-ylidene]ethyl phosphate => 2-(2-Carboxy-4-methylthiazol-5-yl)ethyl phosphate. Reaction R09977. No gene is listed for this step.
(6) New starting compound: Aminoimidazole ribotide => 4-Amino-2-methyl-5-(phosphooxymethyl)pyrimidine. Aminoimidazole ribotide + S-Adenosyl-L-methionine <=> 4-Amino-2-methyl-5-(phosphooxymethyl)pyrimidine + 5'-Deoxyadenosine + L-Methionine + Formate + CO (R03472, EC 4.1.99.17). Catalysed by phosphomethylpyrimidine synthase: thiC (E2E27_17065).
(7) 4-Amino-2-methyl-5-(phosphooxymethyl)pyrimidine => 4-Amino-5-hydroxymethyl-2-methylpyrimidine diphosphate. ATP + 4-Amino-2-methyl-5-(phosphooxymethyl)pyrimidine <=> ADP + 4-Amino-5-hydroxymethyl-2-methylpyrimidine diphosphate (R04509, EC 2.7.4.7). Catalysed by hydroxymethylpyrimidine/phosphomethylpyrimidine kinase: thiD (E2E27_00725).
(8) 4-Amino-5-hydroxymethyl-2-methylpyrimidine diphosphate + 2-(2-Carboxy-4-methylthiazol-5-yl)ethyl phosphate => Thiamin monophosphate. 4-Amino-5-hydroxymethyl-2-methylpyrimidine diphosphate + 2-(2-Carboxy-4-methylthiazol-5-yl)ethyl phosphate <=> Thiamin monophosphate + Diphosphate + CO2 (R10712, EC 2.5.1.3). Catalysed by thiamine-phosphate pyrophosphorylase: E2E27_01735, thiE (E2E27_12830).
(9) Thiamin monophosphate => Thiamin diphosphate. ATP + Thiamin monophosphate <=> ADP + Thiamin diphosphate (R00617, EC 2.7.4.16). Catalysed by thiamine-monophosphate kinase: thiL (E2E27_14660).

[Reaction sequence 2 (genes listed for only part of it)]
(1) 5-(2-Hydroxyethyl)-4-methylthiazole => 4-Methyl-5-(2-phosphooxyethyl)thiazole. Reaction R04448. No gene is listed for this step.
(2) New starting compound: 4-Amino-5-hydroxymethyl-2-methylpyrimidine => 4-Amino-2-methyl-5-(phosphooxymethyl)pyrimidine. ATP + 4-Amino-5-hydroxymethyl-2-methylpyrimidine <=> ADP + 4-Amino-2-methyl-5-(phosphooxymethyl)pyrimidine (R03471, EC 2.7.1.49). Catalysed by hydroxymethylpyrimidine/phosphomethylpyrimidine kinase: thiD.
(3) 4-Amino-2-methyl-5-(phosphooxymethyl)pyrimidine => 4-Amino-5-hydroxymethyl-2-methylpyrimidine diphosphate. Reaction R04509 (thiD), as in step 7 of reaction sequence 1.
(4) 4-Amino-5-hydroxymethyl-2-methylpyrimidine diphosphate + 4-Methyl-5-(2-phosphooxyethyl)thiazole => Thiamin monophosphate. 4-Amino-5-hydroxymethyl-2-methylpyrimidine diphosphate + 4-Methyl-5-(2-phosphooxyethyl)thiazole <=> Diphosphate + Thiamin monophosphate (R03223, EC 2.5.1.3). Catalysed by thiamine-phosphate pyrophosphorylase: E2E27_01735, thiE.

[Further reactions]
- Thiamin monophosphate => Thiamine. Thiamin monophosphate + H2O <=> Thiamine + Orthophosphate (R02135, EC 3.1.3.1). Catalysed by alkaline phosphatase: E2E27_01845.
- Thiamin diphosphate => Thiamin triphosphate. Thiamin diphosphate + ADP <=> Thiamin triphosphate + AMP (R11319, EC 2.7.4.3). Catalysed by adenylate kinase: E2E27_09590.
- D-Glyceraldehyde 3-phosphate + Pyruvate => 1-Deoxy-D-xylulose 5-phosphate. Pyruvate + D-Glyceraldehyde 3-phosphate <=> 1-Deoxy-D-xylulose 5-phosphate + CO2 (R05636, EC 2.2.1.7). Catalysed by 1-deoxy-D-xylulose-5-phosphate synthase: E2E27_02795.
- [Enzyme]-cysteine + L-Cysteine => [Enzyme]-S-sulfanylcysteine. [Enzyme]-cysteine + L-Cysteine <=> [Enzyme]-S-sulfanylcysteine + L-Alanine (R07460, EC 2.8.1.7). Catalysed by cysteine desulfurase: E2E27_14970, E2E27_14975.

This pathway is Thiamine metabolism - Porphyrobacter sp. YT40.
KEGG pathway pot00730
Class: Metabolism > Metabolism of cofactors and vitamins
